# Cardiolipin Biosynthesis CL(22:5(7Z,10Z,13Z,16Z,19Z)/22:5(7Z,10Z,13Z,16Z,19Z)/20:2(11Z,14Z)/20:2(11Z,14Z)) (SMP0255447)

Organism: Homo sapiens
Category: Metabolite Pathway / Metabolic

## Reactions among these elements
1. Dihydroxyacetone phosphate + NADH => Glycerol 3-phosphate + NAD; enzyme: Glycerol-3-phosphate dehydrogenase [NAD(+)], cytoplasmic (GPD1)
2. Clupanodonoyl-CoA + Glycerol 3-phosphate => Coenzyme A + LysoPA(22:5(7Z,10Z,13Z,16Z,19Z)/0:0); enzyme: Glycerol-3-phosphate acyltransferase (GPAM)
3. LysoPA(22:5(7Z,10Z,13Z,16Z,19Z)/0:0) + Clupanodonoyl-CoA => PA(22:5(7Z,10Z,13Z,16Z,19Z)/22:5(7Z,10Z,13Z,16Z,19Z)) + Coenzyme A; enzyme: 1-Acyl-sn-glycerol-3-phosphate acyltransferase epsilon (AGPAT5)
4. Cytidine triphosphate + PA(22:5(7Z,10Z,13Z,16Z,19Z)/22:5(7Z,10Z,13Z,16Z,19Z)) => Pyrophosphate + CDP-DG(22:5(7Z,10Z,13Z,16Z,19Z)/22:5(7Z,10Z,13Z,16Z,19Z)); enzyme: Phosphatidate cytidylyltransferase 2 (CDS2)
5. CDP-DG(22:5(7Z,10Z,13Z,16Z,19Z)/22:5(7Z,10Z,13Z,16Z,19Z)) + Glycerol 3-phosphate => PGP(22:5(7Z,10Z,13Z,16Z,19Z)/22:5(7Z,10Z,13Z,16Z,19Z)) + Cytidine monophosphate; enzyme: CDP-diacylglycerol--glycerol-3-phosphate 3-phosphatidyltransferase, mitochondrial (PGS1)

## Proteins
Glycerol-3-phosphate dehydrogenase [NAD(+)], cytoplasmic (GPD1, P21695); 1-Acyl-sn-glycerol-3-phosphate acyltransferase epsilon (AGPAT5, Q9NUQ2); Phosphatidate cytidylyltransferase 2 (CDS2, O95674); CDP-diacylglycerol--glycerol-3-phosphate 3-phosphatidyltransferase, mitochondrial (PGS1, Q32NB8); Phosphatidylglycerophosphatase and protein-tyrosine phosphatase 1 (PTPMT1, Q8WUK0); Cardiolipin synthase (CRLS1, Q9UJA2); Glycerol-3-phosphate acyltransferase

## Genes in the diagram
GPAM

## Metabolites
CDP-DG(22:5(7Z,10Z,13Z,16Z,19Z)/22:5(7Z,10Z,13Z,16Z,19Z)); Clupanodonoyl-CoA; Coenzyme A; Cytidine monophosphate; Cytidine triphosphate; Dihydroxyacetone phosphate; Glycerol 3-phosphate; Hydrogen Ion; LysoPA(22:5(7Z,10Z,13Z,16Z,19Z)/0:0); NAD; NADH; PA(22:5(7Z,10Z,13Z,16Z,19Z)/22:5(7Z,10Z,13Z,16Z,19Z)); PG(16:0/16:0); PGP(22:5(7Z,10Z,13Z,16Z,19Z)/22:5(7Z,10Z,13Z,16Z,19Z)); Phosphate; Pyrophosphate; Water

## Summary
Cardiolipin (CL) is an important component of the inner mitochondrial membrane where it constitutes about 20% of the total lipid composition. It is essential for the optimal function of numerous enzymes that are involved in mitochondrial energy metabolism (Wikipedia). Cardiolipin biosynthesis occurs mainly in the mitochondria, but there also exists an alternative synthesis route for CDP-diacylglycerol that takes place in the endoplasmic reticulum. This second route may supplement this pathway. All membrane-localized enzymes are coloured dark green in the image. First, dihydroxyacetone phosphate (or glycerone phosphate) from glycolysis is used by the cytosolic enzyme glycerol-3-phosphate dehydrogenase [NAD(+)] to synthesize sn-glycerol 3-phosphate. Second, the mitochondrial outer membrane enzyme glycerol-3-phosphate acyltransferase esterifies an acyl-group to the sn-1 position of sn-glycerol 3-phosphate to form 1-acyl-sn-glycerol 3-phosphate (lysophosphatidic acid or LPA). Third, the enzyme 1-acyl-sn-glycerol-3-phosphate acyltransferase converts LPA into phosphatidic acid (PA or 1,2-diacyl-sn-glycerol 3-phosphate) by esterifying an acyl-group to the sn-2 position of the glycerol backbone. PA is then transferred to the inner mitochondrial membrane to continue cardiolipin synthesis. Fourth, magnesium-dependent phosphatidate cytidylyltransferase catalyzes the conversion of PA into CDP-diacylglycerol. Fifth, CDP-diacylglycerol--glycerol-3-phosphate 3-phosphatidyltransferase synthesizes phosphatidylglycerophosphate (PGP). Sixth, phosphatidylglycerophosphatase and protein-tyrosine phosphatase dephosphorylates PGP to form phosphatidylglycerol (PG). Last, cardiolipin synthase catalyzes the synthesis of cardiolipin by transferring a phosphatidyl group from a second CDP-diacylglycerol to PG. It requires a divalent metal cation cofactor.

## References
PMID 16678169, PMID 21173190, PMID 22409430, PMID 16460752, PMID 24549054, PMID 7772607, PMID 14702039, PMID 17974005